sucrose degradation II (sucrose synthase) in an organism or community that the file does not name
Subsystem of UTI89 (PaulineGHG/aucomana), a genome-scale metabolic model of an organism or community that the file does not name. It holds 4 reactions and 8 genes.

1. hypothetical protein (FRUCTOKINASE-RXN)
   β-D-fructofuranose + ATP -> H+ + β-D-fructofuranose 6-phosphate + ADP  (cytosol)
   Genes: (UTI89_C0415 and UTI89_C4202) or (UTI89_C3698 and UTI89_C3691)

2. glucose-6-phosphate isomerase (PGLUCISOM-RXN)
   D-glucopyranose 6-phosphate <-> β-D-fructofuranose 6-phosphate  (cytosol)
   Genes: UTI89_C4593

3. putative UTP--glucose-1-phosphate uridylyltransferase (GLUC1PURIDYLTRANS-RXN)
   α-D-glucopyranose 1-phosphate + H+ + UTP <-> UDP-α-D-glucose + diphosphate  (cytosol)
   Genes: (UTI89_C1432) or (UTI89_C2314)

4. phosphoglucomutase (PHOSPHOGLUCMUT-RXN)
   α-D-glucopyranose 1-phosphate <-> D-glucopyranose 6-phosphate  (cytosol)
   Genes: UTI89_C0693